Transport in Lactobacillus mucosae LM1
Subsystem of EMBL GEMs Lactobacillus mucosae LM1, a genome-scale metabolic model of Lactobacillus mucosae LM1. It holds 85 reactions and 69 genes.
The model file names no subsystems; reactions are grouped by the subsystem or pathway that their identifiers have in BiGG, VMH, KEGG or MetaCyc, so a group may be only a fragment of its pathway.

1. 5 Methylthio D ribose transport inout via proton symport
   5-Methylthio-D-ribose [extracellular space] + H+ [extracellular space] ⇌ 5-Methylthio-D-ribose [cytosol] + H+ [cytosol]

2. L arabinitol transport via passive diffusion
   L Arabinitol [extracellular space] ⇌ L Arabinitol [cytosol]

3. 4 aminobenzoate extracellular to cytosol
   4-Aminobenzoate [extracellular space] ⇌ 4-Aminobenzoate [cytosol]

4. Adenosine transport in via proton symport
   Adenosine [extracellular space] + H+ [extracellular space] → Adenosine [cytosol] + H+ [cytosol]

5. Agmatine/putrescine antiporter (periplasm)
   Putrescine [cytosol] + Agmatine [periplasm] ⇌ Agmatine [cytosol] + Putrescine [periplasm]
   Genes: WP_039945647.1

6. L-alanine transport via ABC system
   ATP [cytosol] + H2O [cytosol] + L-Alanine [extracellular space] → ADP [cytosol] + L-Alanine [cytosol] + H+ [cytosol] + Phosphate [cytosol]
   Genes: WP_006499333.1 and WP_006499335.1 and WP_006499336.1 and WP_039945158.1 and WP_080890518.1

7. L-arabinose transport via proton symport
   L-Arabinose [extracellular space] + H+ [extracellular space] ⇌ L-Arabinose [cytosol] + H+ [cytosol]
   Genes: WP_006500337.1

8. Calcium efflux  via ABC system, EC 3.6.3, 3.6.3.8
   ATP [cytosol] + Calcium [cytosol] + H2O [cytosol] → ADP [cytosol] + H+ [cytosol] + Phosphate [cytosol] + Calcium [extracellular space]
   Genes: WP_045025337.1

9. Cadmium transport out via ABC system, EC 3.6.3.46
   ATP [cytosol] + Cadmium [cytosol] + H2O [cytosol] → ADP [cytosol] + H+ [cytosol] + Phosphate [cytosol] + Cadmium [extracellular space]
   Genes: WP_006500640.1 or WP_045025306.1

10. Cadminum transport out via antiport
   Cadmium [cytosol] + H+ [extracellular space] + Potassium [extracellular space] → H+ [cytosol] + Potassium [cytosol] + Cadmium [extracellular space]
   Genes: WP_006500653.1

11. Oligo-cellulose (6) transport via ABC system
   ATP [cytosol] + H2O [cytosol] + Cellulose (n=6 repeating units) [extracellular space] → ADP [cytosol] + H+ [cytosol] + Phosphate [cytosol] + Cellulose (n=6 repeating units) [cytosol]

12. Choline transport via ABC system
   ATP [cytosol] + H2O [cytosol] + Choline [extracellular space] → ADP [cytosol] + Choline [cytosol] + H+ [cytosol] + Phosphate [cytosol]
   Genes: (WP_045025343.1 and WP_045025344.1) or (WP_006499216.1 and AC1KBQ_RS05880 and WP_006499219.1 and AC1KBQ_RS05885)

13. Choline sulfate transport in via ABC system
   ATP [cytosol] + H2O [cytosol] + Choline sulfate [extracellular space] → ADP [cytosol] + H+ [cytosol] + Phosphate [cytosol] + Choline sulfate [cytosol]
   Genes: WP_006499216.1 and AC1KBQ_RS05880 and WP_006499219.1 and AC1KBQ_RS05885

14. Cobalt transport via ABC system
   ATP [cytosol] + H2O [cytosol] + Co2+ [extracellular space] → ADP [cytosol] + Co2+ [cytosol] + H+ [cytosol] + Phosphate [cytosol]
   Genes: (WP_006500777.1 and WP_006500778.1) or (WP_006500593.1 and WP_006500594.1 and WP_039946062.1)

15. COAt
   CoA [extracellular space] ⇌ CoA [cytosol]

16. L-carnitine transport via ABC system
   ATP [cytosol] + H2O [cytosol] + L-Carnitine [extracellular space] → ADP [cytosol] + L-Carnitine [cytosol] + H+ [cytosol] + Phosphate [cytosol]
   Genes: (WP_045025343.1 and WP_045025344.1) or (WP_006499216.1 and AC1KBQ_RS05880 and WP_006499219.1 and AC1KBQ_RS05885)

17. Cytosine transport in via proton symport
   Cytosine [extracellular space] + H+ [extracellular space] → Cytosine [cytosol] + H+ [cytosol]
   Genes: WP_045025437.1

18. Cys Gly transport in via symport
   Cys-Gly [extracellular space] + H+ [extracellular space] → Cys-Gly [cytosol] + H+ [cytosol]

19. Diacetyl transport out via proton antiport
   H+ [extracellular space] + Diacetyl [cytosol] → H+ [cytosol] + Diacetyl [extracellular space]

20. D-alanine transport via proton symport
   D-Alanine [extracellular space] + H+ [extracellular space] ⇌ D-Alanine [cytosol] + H+ [cytosol]
   Genes: WP_006500143.1 or WP_045025379.1

21. Dodecanoate transport via proton symport
   Dodecanoate (n-C12:0) [periplasm] + H+ [periplasm] → Dodecanoate (n-C12:0) [cytosol] + H+ [cytosol]

22. Dextrin transport in via proton symport
   H+ [extracellular space] + Dextrin [extracellular space] → H+ [cytosol] + Dextrin [cytosol]

23. D-serine transport via proton symport
   H+ [extracellular space] + D-Serine [extracellular space] ⇌ H+ [cytosol] + D-Serine [cytosol]
   Genes: WP_006500143.1 or WP_045025379.1

24. Iron (II) transport via ABC system
   ATP [cytosol] + H2O [cytosol] + Fe2+ [extracellular space] → ADP [cytosol] + Fe2+ [cytosol] + H+ [cytosol] + Phosphate [cytosol]
   Genes: ychF

25. D-glucosamine transport via PEP:Pyr PTS
   Phosphoenolpyruvate [cytosol] + D-Glucosamine [extracellular space] → D-Glucosamine 6-phosphate [cytosol] + Pyruvate [cytosol]
   Genes: WP_006500380.1 and WP_006500794.1 and AC1KBQ_RS08090

26. Gamma butyrobetaine transport in via ABC system
   ATP [cytosol] + H2O [cytosol] + Gamma-butyrobetaine [extracellular space] → ADP [cytosol] + Gamma-butyrobetaine [cytosol] + H+ [cytosol] + Phosphate [cytosol]
   Genes: WP_006499216.1 and AC1KBQ_RS05880 and WP_006499219.1 and AC1KBQ_RS05885

27. D gluconate transport via proton symport
   H+ [extracellular space] + D Gluconate [extracellular space] → H+ [cytosol] + D Gluconate [cytosol]
   Genes: WP_006499862.1

28. D-gluconate transport via proton symport, reversible
   D-Gluconate [extracellular space] + H+ [extracellular space] ⇌ D-Gluconate [cytosol] + H+ [cytosol]
   Genes: WP_006499862.1

29. L-glutamine transport via ABC system, EC 3.6.3.21
   ATP [cytosol] + H2O [cytosol] + L-Glutamine [extracellular space] → ADP [cytosol] + L-Glutamine [cytosol] + H+ [cytosol] + Phosphate [cytosol]
   Genes: (WP_006499826.1 and WP_006499827.1 and WP_045025326.1) or (WP_006500128.1 and WP_006500129.1 and AC1KBQ_RS07495 and AC1KBQ_RS07490)

30. L-glutamate transport via ABC system, EC 3.6.3.21
   ATP [cytosol] + H2O [cytosol] + L-Glutamate [extracellular space] → ADP [cytosol] + L-Glutamate [cytosol] + H+ [cytosol] + Phosphate [cytosol]
   Genes: WP_006499296.1 and AC1KBQ_RS00315

31. L glutamate transport via proton symport  reversible
   L-Glutamate [extracellular space] + H+ [extracellular space] ⇌ L-Glutamate [cytosol] + H+ [cytosol]
   Genes: AC1KBQ_RS09480

32. Glucan transport via ATP transporter
   ATP [cytosol] + H2O [cytosol] + Beta-1,3/1,4-glucan (Barley, n=6, Glc beta1->3,4 Glc) [extracellular space] → ADP [cytosol] + H+ [cytosol] + Phosphate [cytosol] + Beta-1,3/1,4-glucan (Barley, n=6, Glc beta1->3,4 Glc) [cytosol]

33. Glucan transport via ATP transporter
   ATP [cytosol] + H2O [cytosol] + Beta-1,3/1,4-glucan (Barley, n=4, Glc beta1->3,4 Glc) [extracellular space] → ADP [cytosol] + H+ [cytosol] + Phosphate [cytosol] + Beta-1,3/1,4-glucan (Barley, n=4, Glc beta1->3,4 Glc) [cytosol]

34. Na+/glutamate symport
   L-Glutamate [extracellular space] + Sodium [extracellular space] → L-Glutamate [cytosol] + Sodium [cytosol]
   Genes: AC1KBQ_RS09480

35. Glycine betaine transport via ABC system
   ATP [cytosol] + H2O [cytosol] + Glycine betaine [extracellular space] → ADP [cytosol] + Glycine betaine [cytosol] + H+ [cytosol] + Phosphate [cytosol]
   Genes: (WP_045025343.1 and WP_045025344.1) or (WP_006499216.1 and AC1KBQ_RS05880 and WP_006499219.1 and AC1KBQ_RS05885)

36. Glycine betaine transport via proton symport, reversible
   Glycine betaine [extracellular space] + H+ [extracellular space] ⇌ Glycine betaine [cytosol] + H+ [cytosol]

37. Glycerol transport via uniport (facilitated diffusion)
   Glycerol [extracellular space] → Glycerol [cytosol]
   Genes: WP_006500320.1

38. Hexadecanoate transport via proton symport
   H+ [periplasm] + Hexadecanoate (n-C16:0) [periplasm] → H+ [cytosol] + Hexadecanoate (n-C16:0) [cytosol]
   Genes: WP_039945205.1

39. L histidine reversible transport via proton symport
   H+ [extracellular space] + L-Histidine [extracellular space] ⇌ H+ [cytosol] + L-Histidine [cytosol]
   Genes: WP_039944973.1

40. L-isoleucine transport via ABC system
   ATP [cytosol] + H2O [cytosol] + L-Isoleucine [extracellular space] → ADP [cytosol] + H+ [cytosol] + L-Isoleucine [cytosol] + Phosphate [cytosol]
   Genes: WP_006499333.1 and WP_006499335.1 and WP_006499336.1 and WP_039945158.1 and WP_080890518.1

41. L isoleucine reversible transport via proton symport
   H+ [extracellular space] + L-Isoleucine [extracellular space] ⇌ H+ [cytosol] + L-Isoleucine [cytosol]
   Genes: WP_039945977.1 or (WP_006499177.1 and WP_006499178.1)

42. Potassium transport via uniport (facilitated diffusion)
   Potassium [extracellular space] → Potassium [cytosol]
   Genes: WP_006499671.1

43. L-leucine transport via ABC system
   ATP [cytosol] + H2O [cytosol] + L-Leucine [extracellular space] → ADP [cytosol] + H+ [cytosol] + L-Leucine [cytosol] + Phosphate [cytosol]
   Genes: WP_006499333.1 and WP_006499335.1 and WP_006499336.1 and WP_039945158.1 and WP_080890518.1

44. L leucine reversible transport via proton symport
   H+ [extracellular space] + L-Leucine [extracellular space] ⇌ H+ [cytosol] + L-Leucine [cytosol]
   Genes: WP_039945977.1 or (WP_006499177.1 and WP_006499178.1)

45. Laminoribiose transport via ABC-transporter
   ATP [cytosol] + H2O [cytosol] + Laminaribiose [extracellular space] → ADP [cytosol] + H+ [cytosol] + Phosphate [cytosol] + Laminaribiose [cytosol]

46. Malate HNa lactate antiporter
   L-Lactate [cytosol] + Sodium [cytosol] + 2 H+ [extracellular space] + L-Malate [extracellular space] → 2 H+ [cytosol] + L-Malate [cytosol] + L-Lactate [extracellular space] + Sodium [extracellular space]
   Genes: WP_006500932.1

47. Maltose transport via ABC system, EC 3.6.3.19
   ATP [cytosol] + H2O [cytosol] + Maltose [extracellular space] → ADP [cytosol] + H+ [cytosol] + Maltose [cytosol] + Phosphate [cytosol]

48. MALTHPabc
   ATP [cytosol] + H2O [cytosol] + Maltoheptaose [extracellular space] → ADP [cytosol] + H+ [cytosol] + Maltoheptaose [cytosol] + Phosphate [cytosol]

49. MAN1P transport inout via proton symport
   H+ [extracellular space] + D-Mannose 1-phosphate [extracellular space] ⇌ H+ [cytosol] + D-Mannose 1-phosphate [cytosol]

50. L-methionine transport via ABC system
   ATP [cytosol] + H2O [cytosol] + L-Methionine [extracellular space] → ADP [cytosol] + H+ [cytosol] + L-Methionine [cytosol] + Phosphate [cytosol]
   Genes: WP_006499190.1 and WP_006500276.1 and WP_080890498.1

51. Magnesium transport via ABC system, EC 3.6.3.2
   ATP [cytosol] + H2O [cytosol] + Magnesium [extracellular space] → ADP [cytosol] + H+ [cytosol] + Magnesium [cytosol] + Phosphate [cytosol]
   Genes: WP_006500765.1

52. Manganese transport in via proton symport
   H+ [extracellular space] + Mn2+ [extracellular space] → H+ [cytosol] + Mn2+ [cytosol]
   Genes: WP_006500857.1

53. Methanesulfonate transport via ABC system
   ATP [cytosol] + H2O [cytosol] + Methanesulfonate [extracellular space] → ADP [cytosol] + H+ [cytosol] + Methanesulfonate [cytosol] + Phosphate [cytosol]

54. Sodium proton antiporter (H:NA is 2)
   Sodium [cytosol] + 2 H+ [extracellular space] → 2 H+ [cytosol] + Sodium [extracellular space]
   Genes: WP_006500976.1

55. O-antigen unit (O5) translocase
   H+ [periplasm] + Undecaprenyl diphosphate galactose-rhamnose-mannose-abequose-acetyl [cytosol] → H+ [cytosol] + Undecaprenyl diphosphate galactose-rhamnose-mannose-abequose-acetyl [periplasm]

56. O-antigen unit (O5) translocase
   Undecaprenyl diphosphate galactose-rhamnose-mannose-abequose-acetyl [periplasm] → Undecaprenyl diphosphate galactose-rhamnose-mannose-abequose-acetyl [extracellular space]

57. Octadecanoate transport via proton symport
   H+ [periplasm] + Octadecanoate (n-C18:0) [periplasm] → H+ [cytosol] + Octadecanoate (n-C18:0) [cytosol]

58. Octadecenoate transport via proton symport
   H+ [periplasm] + Octadecenoate (n-C18:1) [periplasm] → H+ [cytosol] + Octadecenoate (n-C18:1) [cytosol]

59. Oxalate transport in via proton symport
   H+ [extracellular space] + Oxalate [extracellular space] → H+ [cytosol] + Oxalate [cytosol]

60. Pdima translocase
   Phthiocerol dimycocerosate A (Mtb) [cytosol] → Phthiocerol dimycocerosate A (Mtb) [extracellular space]

61. Phosphate transport via ABC system, EC 3.6.3.27
   ATP [cytosol] + H2O [cytosol] + Phosphate [extracellular space] → ADP [cytosol] + H+ [cytosol] + 2 Phosphate [cytosol]
   Genes: WP_045025395.1

62. L-proline transport via ABC system
   ATP [cytosol] + H2O [cytosol] + L-Proline [extracellular space] → ADP [cytosol] + H+ [cytosol] + Phosphate [cytosol] + L-Proline [cytosol]
   Genes: WP_045025343.1 and WP_045025344.1

63. D-ribose transport via ABC system, EC 3.6.3.17
   ATP [cytosol] + H2O [cytosol] + D-Ribose [extracellular space] → ADP [cytosol] + H+ [cytosol] + Phosphate [cytosol] + D-Ribose [cytosol]
   Genes: WP_006500348.1 and WP_006500760.1

64. Riboflavin transport in via proton symport
   H+ [extracellular space] + Riboflavin [extracellular space] → H+ [cytosol] + Riboflavin [cytosol]
   Genes: AC1KBQ_RS04075

65. L serine reversible transport via proton symport
   H+ [extracellular space] + L-Serine [extracellular space] ⇌ H+ [cytosol] + L-Serine [cytosol]
   Genes: WP_006500143.1 or WP_045025379.1

66. SKMt2
   H+ [extracellular space] + Shikimate [extracellular space] ⇌ H+ [cytosol] + Shikimate [cytosol]
   Genes: WP_039945852.1

67. Spermidine transport via ABC system, EC 3.6.3.31
   ATP [cytosol] + H2O [cytosol] + Spermidine [extracellular space] → ADP [cytosol] + H+ [cytosol] + Phosphate [cytosol] + Spermidine [cytosol]
   Genes: WP_006500555.1 and AC1KBQ_RS09005 and AC1KBQ_RS09010 and WP_006500558.1

68. Sulfur diffusion
   Sulfur [extracellular space] ⇌ Sulfur [cytosol]
   Genes: none (spontaneous)

69. Sucrose transport via PEP:Pyr PTS
   Phosphoenolpyruvate [cytosol] + Sucrose [extracellular space] → Pyruvate [cytosol] + Sucrose 6-phosphate [cytosol]
   Genes: WP_006500691.1

70. L tryptophan reversible transport via proton symport
   H+ [extracellular space] + L-Tryptophan [extracellular space] ⇌ H+ [cytosol] + L-Tryptophan [cytosol]

71. Uracil transport in via proton symport
   H+ [extracellular space] + Uracil [extracellular space] → H+ [cytosol] + Uracil [cytosol]
   Genes: WP_006500293.1

72. Urate permease
   H+ [extracellular space] + Urate [extracellular space] ⇌ H+ [cytosol] + Urate [cytosol]
   Genes: WP_080890506.1

73. L-valine transport via ABC system
   ATP [cytosol] + H2O [cytosol] + L-Valine [extracellular space] → ADP [cytosol] + H+ [cytosol] + Phosphate [cytosol] + L-Valine [cytosol]
   Genes: WP_006499333.1 and WP_006499335.1 and WP_006499336.1 and WP_039945158.1 and WP_080890518.1

74. L valine reversible transport via proton symport
   H+ [extracellular space] + L-Valine [extracellular space] ⇌ H+ [cytosol] + L-Valine [cytosol]
   Genes: WP_039945977.1 or (WP_006499177.1 and WP_006499178.1)

75. Xanthine transport in via proton symport
   H+ [extracellular space] + Xanthine [extracellular space] → H+ [cytosol] + Xanthine [cytosol]
   Genes: WP_080890506.1

76. Xylotriose ABC transport
   ATP [cytosol] + H2O [cytosol] + Xylotriose [extracellular space] → ADP [cytosol] + H+ [cytosol] + Phosphate [cytosol] + Xylotriose [cytosol]

77. Xylobiose ABC transport
   ATP [cytosol] + H2O [cytosol] + Xylobiose [extracellular space] → ADP [cytosol] + H+ [cytosol] + Phosphate [cytosol] + Xylobiose [cytosol]

78. D-xylose transport in via proton symport
   H+ [extracellular space] + D-Xylose [extracellular space] → H+ [cytosol] + D-Xylose [cytosol]
   Genes: WP_006500344.1

79. Butanediol transport inout via proton symport
   H+ [extracellular space] + R R 2 3 Butanediol [extracellular space] → H+ [cytosol] + R R 2 3 Butanediol [cytosol]

80. R R  butanediol transport
   R R 2 3 Butanediol [cytosol] ⇌ R R 2 3 Butanediol [extracellular space]

81. Citrate transport in via Zn complex
   Citrate [extracellular space] + H+ [extracellular space] + Zinc [extracellular space] → Citrate [cytosol] + H+ [cytosol] + Zinc [cytosol]

82. Zinc transport out via antiport
   Zinc [cytosol] + H+ [extracellular space] + Potassium [extracellular space] → H+ [cytosol] + Potassium [cytosol] + Zinc [extracellular space]
   Genes: WP_006500653.1

83. Zinc transport via ABC system, EC 3.6.3.5
   ATP [cytosol] + H2O [cytosol] + Zinc [extracellular space] → ADP [cytosol] + H+ [cytosol] + Phosphate [cytosol] + Zinc [cytosol]

84. Copper transport via ABC system, EC 3.6.3.4
   ATP [cytosol] + H2O [cytosol] + Cu2+ [extracellular space] → ADP [cytosol] + Cu2+ [cytosol] + H+ [cytosol] + Phosphate [cytosol]

85. Copper export via ATPase, EC 3.6.3.4
   ATP [cytosol] + Cu2+ [cytosol] + H2O [cytosol] → ADP [cytosol] + H+ [cytosol] + Phosphate [cytosol] + Cu2+ [extracellular space]
   Genes: WP_039945234.1 or WP_039946187.1